One subsystem of AGORA2 Streptococcus intermedius F0395, a genome-scale metabolic model of Streptococcus intermedius F0395, version 2.01: 4 reactions and 5 genes.

reaction | equation | compartment | EC | gene rule | PMID
ITP oxaloacetate carboxy lyase adding ITP phosphoenolpyruvate forming, irreversible | ITP(3-) + Oxaloacetate => CO2 + IDP(3-) + Phosphoenolpyruvate | cytosol | - | HMPREF9682_RS03515 or WP_003069474.1 | -
phosphoenolpyruvate carboxykinase | ATP + Oxaloacetate => ADP + CO2 + Phosphoenolpyruvate | cytosol | 4.1.1.49 | 857292.4.1065_20.peg or 857292.4.1066_20.peg | -
fumarate reductase | Fumarate + Ubiquinol-8 => Ubiquinone-8 + Succinate | cytosol | 1.3.99.1 | - | -
succinate dehydrogenase | FAD + Succinate <=> FADH2 + Fumarate | cytosol | 1.3.5.2 | HMPREF9682_RS03285 | -

Genes: HMPREF9682_RS03515, WP_003069474.1, 857292.4.1065_20.peg, 857292.4.1066_20.peg, HMPREF9682_RS03285

Subsystem: Citric acid cycle